Terpenoid backbone biosynthesis in Dakarella massiliensis (metagenomic species pangenome msp_0474)
Subsystem of Gut microbiome atlas model msp_0474, a genome-scale metabolic model of Dakarella massiliensis (metagenomic species pangenome msp_0474). It holds 18 reactions.
The model file names no subsystems; reactions are grouped by the subsystem or pathway that their identifiers have in BiGG, VMH, KEGG or MetaCyc, so a group may be only a fragment of its pathway.

1. (R)-Mevalonate:NAD+ oxidoreductase (CoA-acetylating) (rxn01500), EC 1.1.1.88
   2 NAD + CoA + Mevalonic acid <-> 2 NADH + 2 H+ + HMG-CoA  (cytosol)

2. ATP:(R)-mevalonate 5-phosphotransferase (rxn01607), EC 2.7.1.36
   ATP + Mevalonic acid -> ADP + 5-phosphomevalonate  (cytosol)

3. ATP:(R)-5-phosphomevalonate phosphotransferase (rxn02322), EC 2.7.4.2
   ATP + 5-phosphomevalonate <-> ADP + 5-diphosphomevalonate  (cytosol)

4. ATP:(R)-5-diphosphomevalonate carboxy-lyase (dehydrating) (rxn00829), EC 4.1.1.33
   ATP + 5-diphosphomevalonate -> ADP + Phosphate + CO2 + Isopentenyldiphosphate  (cytosol)

5. Isopentenyl-diphosphate delta3-delta2-isomerase (rxn00830), EC 5.3.3.2
   Isopentenyldiphosphate <-> DMAPP  (cytosol)

6. Dimethylallyl-diphosphate:isopentenyl-diphosphate (rxn01213), EC 2.5.1.1, 2.5.1.10, 2.5.1.29
   Isopentenyldiphosphate + DMAPP -> PPi + Geranyldiphosphate  (cytosol)

7. Geranyl-diphosphate:isopentenyl-diphosphate geranyltrans-transferase (rxn01466), EC 2.5.1.1, 2.5.1.10, 2.5.1.29
   Isopentenyldiphosphate + Geranyldiphosphate -> PPi + Farnesyldiphosphate  (cytosol)

8. trans,trans-Farnesyl-diphosphate:isopentenyl-diphosphate (rxn01486), EC 2.5.1.29
   Isopentenyldiphosphate + Farnesyldiphosphate -> PPi + Geranylgeranyl diphosphate  (cytosol)

9. decaprenyl synthase (rxn10785), EC 2.5.1.91
   7 Isopentenyldiphosphate + Farnesyldiphosphate -> 7 PPi + all trans Decaprenyl diphosphate  (cytosol)

10. di-trans,poly-cis-Decaprenyl-diphosphate:isopentenyl-diphosphate (rxn04308), EC 2.5.1.31
   7 Isopentenyldiphosphate + trans,trans,cis-Geranylgeranyl diphosphate -> 7 PPi + Bactoprenyl diphosphate  (cytosol)

11. CTP: 2-C-Methyl-D-erythritol 4-phosphate cytidylyltransferase (rxn03907), EC 2.7.7.60
   CTP + 2-C-methyl-D-erythritol4-phosphate <-> PPi + 4--cytidine5-diphospho-2-C-methyl-D-erythritol  (cytosol)

12. ATP: 4-(Cytidine 5'-diphospho)-2-C-methyl-D-erythritol (rxn03908), EC 2.7.1.148
   ATP + 4--cytidine5-diphospho-2-C-methyl-D-erythritol <-> ADP + 2-phospho-4--cytidine5-diphospho-2-C-methyl-D-erythritol  (cytosol)

13. 2-Phospho-4-(cytidine 5'-diphospho)-2-C-methyl-D-erythritol (rxn03910), EC 4.6.1.12
   CMP + 2-C-methyl-D-erythritol2-4-cyclodiphosphate -> 2-phospho-4--cytidine5-diphospho-2-C-methyl-D-erythritol  (cytosol)

14. 1-Deoxy-D-xylulose-5-phosphate isomeroreductase (rxn03958), EC 1.1.1.267
   NADP + 2-C-methyl-D-erythritol4-phosphate <-> NADPH + H+ + 1-deoxy-D-xylulose5-phosphate  (cytosol)

15. S-Adenosyl-L-methionine:protein-C-terminal-S-farnesyl-L-cysteine (rxn06710), EC 2.1.1.100
   S-Adenosyl-L-methionine + Protein C-terminal S-farnesyl-L-cysteine -> S-Adenosyl-homocysteine + Protein C-terminal S-farnesyl-L-cysteine methyl ester  (cytosol)

16. (E)-4-hydroxy-3-methylbut-2-en-1-yl-diphosphate:oxidized ferredoxinoxidoreductase (hydrating) (rxn14070), EC 1.17.7.1
   2-C-methyl-D-erythritol2-4-cyclodiphosphate + 2 Reducedferredoxin <-> H2O + 1-Hydroxy-2-methyl-2-butenyl 4-diphosphate + 2 Oxidizedferredoxin  (cytosol)

17. isopentenyl-diphosphate:NAD(P)+ oxidoreductase (rxn04113), EC 1.17.1.2
   NADPH + H+ + 1-Hydroxy-2-methyl-2-butenyl 4-diphosphate -> H2O + NADP + Isopentenyldiphosphate  (cytosol)

18. 1-hydroxy-2-methyl-2-(E)-butenyl 4-diphosphate reductase (dmpp) (rxn08352), EC 1.17.1.2
   NADH + H+ + 1-Hydroxy-2-methyl-2-butenyl 4-diphosphate -> H2O + NAD + DMAPP  (cytosol)